Primary bile acid biosynthesis in Limosilactobacillus fermentum
Subsystem of 1613.511 (emmamglass/ProbioticsAndWomensHealth), a genome-scale metabolic model of Limosilactobacillus fermentum. It holds 4 reactions and 2 genes.
The model file names no subsystems; reactions are grouped by the subsystem or pathway that their identifiers have in BiGG, VMH, KEGG or MetaCyc, so a group may be only a fragment of its pathway.
Identifiers like cmiu:B1H56_09150 are KEGG genes, often of other species, which seem to stand in for this genome's matching genes.

1. Glycochenodeoxycholate amidohydrolase (rxn02795_c), EC 3.5.1.24
   Glycochenodeoxycholate + H2O ⇌ Glycine + Chenodiol  (cytosol)
   Genes: cmiu:B1H56_09150 or cew:EKH84_16375

2. Glycocholate amidohydrolase (rxn04068_c), EC 3.5.1.24
   Glycocholate + H2O ⇌ Cholate + Glycine  (cytosol)
   Genes: cmiu:B1H56_09150 or cew:EKH84_16375

3. Taurocholate amidohydrolase (rxn02015_c), EC 3.5.1.24
   Taurocholate + H2O ⇌ Taurine + Cholate  (cytosol)
   Genes: cmiu:B1H56_09150 or cew:EKH84_16375

4. chenodeoxycholoyltaurine amidohydrolase (rxn02796_c), EC 3.5.1.24, 3.5.1.74
   Taurochenodeoxycholate + H2O ⇌ Taurine + Chenodiol  (cytosol)
   Genes: cmiu:B1H56_09150 or cew:EKH84_16375

Genes: cmiu:B1H56_09150, cew:EKH84_16375